# Cardiolipin Biosynthesis CL(11:0/12:0/12:0/21:0) (PW184677)

Organism: Homo sapiens
Category: Metabolic

## Summary
Cardiolipin (CL) is an important component of the inner mitochondrial membrane where it constitutes about 20% of the total lipid composition. It is essential for the optimal function of numerous enzymes that are involved in mitochondrial energy metabolism (Wikipedia). Cardiolipin biosynthesis occurs mainly in the mitochondria, but there also exists an alternative synthesis route for CDP-diacylglycerol that takes place in the endoplasmic reticulum. This second route may supplement this pathway. All membrane-localized enzymes are coloured dark green in the image. First, dihydroxyacetone phosphate (or glycerone phosphate) from glycolysis is used by the cytosolic enzyme glycerol-3-phosphate dehydrogenase [NAD(+)] to synthesize sn-glycerol 3-phosphate. Second, the mitochondrial outer membrane enzyme glycerol-3-phosphate acyltransferase esterifies an acyl-group to the sn-1 position of sn-glycerol 3-phosphate to form 1-acyl-sn-glycerol 3-phosphate (lysophosphatidic acid or LPA). Third, the enzyme 1-acyl-sn-glycerol-3-phosphate acyltransferase converts LPA into phosphatidic acid (PA or 1,2-diacyl-sn-glycerol 3-phosphate) by esterifying an acyl-group to the sn-2 position of the glycerol backbone. PA is then transferred to the inner mitochondrial membrane to continue cardiolipin synthesis. Fourth, magnesium-dependent phosphatidate cytidylyltransferase catalyzes the conversion of PA into CDP-diacylglycerol. Fifth, CDP-diacylglycerol--glycerol-3-phosphate 3-phosphatidyltransferase synthesizes phosphatidylglycerophosphate (PGP). Sixth, phosphatidylglycerophosphatase and protein-tyrosine phosphatase dephosphorylates PGP to form phosphatidylglycerol (PG). Last, cardiolipin synthase catalyzes the synthesis of cardiolipin by transferring a phosphatidyl group from a second CDP-diacylglycerol to PG. It requires a divalent metal cation cofactor.

## Proteins
Glycerol-3-phosphate dehydrogenase [NAD(+)], cytoplasmic (GPD1, P21695); 1-Acyl-sn-glycerol-3-phosphate acyltransferase epsilon (AGPAT5, Q9NUQ2); Phosphatidate cytidylyltransferase 2 (CDS2, O95674); CDP-diacylglycerol--glycerol-3-phosphate 3-phosphatidyltransferase, mitochondrial (PGS1, Q32NB8); Phosphatidylglycerophosphatase and protein-tyrosine phosphatase 1 (PTPMT1, Q8WUK0); Cardiolipin synthase (CRLS1, Q9UJA2); Glycerol-3-phosphate acyltransferase

## Genes in the diagram
GPAM

## Metabolites
Coenzyme A; Cytidine monophosphate; Cytidine triphosphate; Dihydroxyacetone phosphate; Glycerol 3-phosphate; Hydrogen Ion; Lauroyl-CoA; NAD; NADH; PG(16:0/16:0); Phosphate; Pyrophosphate; Undecanoyl-CoA; Water

## Reactions among these elements
1. Dihydroxyacetone phosphate + NADH => Glycerol 3-phosphate + NAD; catalyst: Glycerol-3-phosphate dehydrogenase [NAD(+)], cytoplasmic (GPD1)

## References
PMID 16678169, PMID 21173190, PMID 22409430, PMID 18238778, PMID 16460752